Transport in Ligilactobacillus aviarius subsp. aviarius DSM 20655
Subsystem of Lactobacillus aviarius subsp. aviarius DSM 20655 (Tjmoutinho/Lactobacillus), a genome-scale metabolic model of Ligilactobacillus aviarius subsp. aviarius DSM 20655. It holds 82 reactions and 44 genes.
The model file names no subsystems; reactions are grouped by the subsystem or pathway that their identifiers have in BiGG, VMH, KEGG or MetaCyc, so a group may be only a fragment of its pathway.

reaction | equation | compartment | EC | gene rule | PMID
rxn10344_c: Lead (Pb+2) ABC transporter | H2O [cytosol] + ATP [cytosol] + Pb [cytosol] => ADP [cytosol] + Phosphate [cytosol] + H+ [cytosol] + Pb [extracellular] | several | - | 1423821_._4_._peg_._990 | -
rxn05582_c: glycine transport in/out via proton symport | Glycine [extracellular] + H+ [extracellular] <=> Glycine [cytosol] + H+ [cytosol] | several | 2.A.3.1.- | 1423821_._4_._peg_._1026 | -
rxn05647_c: salicin transport via PEP:Pyr PTS | Phosphoenolpyruvate [cytosol] + Salicin [extracellular] <=> Pyruvate [cytosol] + Salicin-6P [cytosol] | several | - | 1423821_._4_._peg_._1021 and 1423821_._4_._peg_._1021 and 1423821_._4_._peg_._1021 and 1423821_._4_._peg_._1277 | -
rxn05569_c: D-glucosamine transport via PEP:Pyr PTS | Phosphoenolpyruvate [cytosol] + GLUM [extracellular] <=> Pyruvate [cytosol] + D-Glucosamine phosphate [cytosol] | several | - | 1423821_._4_._peg_._1277 | -
rxn05560_c: D-fructose transport via PEP:Pyr PTS | Phosphoenolpyruvate [cytosol] + D-Fructose [extracellular] <=> Pyruvate [cytosol] + D-fructose-1-phosphate [cytosol] | several | - | 1423821_._4_._peg_._1277 and 1423821_._4_._peg_._1598 and 1423821_._4_._peg_._1598 and 1423821_._4_._peg_._1598 | -
rxn05617_c: mannitol transport via PEP:Pyr PTS | Phosphoenolpyruvate [cytosol] + D-Mannitol [extracellular] <=> Pyruvate [cytosol] + D-mannitol-1-phosphate [cytosol] | several | - | 1423821_._4_._peg_._1277 | -
rxn05607_c: maltose transport via PEP:Pyr PTS | Phosphoenolpyruvate [cytosol] + Maltose [extracellular] <=> Pyruvate [cytosol] + maltose-6-phosphate [cytosol] | several | - | 1423821_._4_._peg_._1277 | -
rxn05655_c: sucrose transport via PEP:Pyr PTS | Phosphoenolpyruvate [cytosol] + Sucrose [extracellular] <=> Pyruvate [cytosol] + 6-Phosphosucrose [cytosol] | several | - | 1423821_._4_._peg_._1277 and 1423821_._4_._peg_._576 and 1423821_._4_._peg_._576 | -
rxn05567_c: Galactitol transport via PEP:Pyr PTS | Phosphoenolpyruvate [cytosol] + Dulcose [extracellular] <=> Pyruvate [cytosol] + Galactitol 1-phosphate [cytosol] | several | - | 1423821_._4_._peg_._1277 | -
rxn05485_c: N-Acetyl-D-glucosamine transport via PEP:Pyr PTS | Phosphoenolpyruvate [cytosol] + N-Acetyl-D-glucosamine [extracellular] <=> Pyruvate [cytosol] + N-Acetyl-D-glucosamine 6-phosphate [cytosol] | several | - | 1423821_._4_._peg_._1277 | -
rxn05501_c: arbutin transport via PEP:Pyr PTS | Phosphoenolpyruvate [cytosol] + Ursin [extracellular] <=> Pyruvate [cytosol] + Arbutin-6P [cytosol] | several | - | 1423821_._4_._peg_._1021 and 1423821_._4_._peg_._1021 and 1423821_._4_._peg_._1021 and 1423821_._4_._peg_._1277 | -
rxn10184_c: D-sorbitol transport via PEP:Pyr PTS | Phosphoenolpyruvate [cytosol] + Sorbitol [extracellular] <=> Pyruvate [cytosol] + Sorbitol 6-phosphate [cytosol] | several | - | 1423821_._4_._peg_._1277 | -
rxn05610_c: D-mannose transport via PEP:Pyr PTS | Phosphoenolpyruvate [cytosol] + D-Mannose [extracellular] <=> Pyruvate [cytosol] + D-mannose-6-phosphate [cytosol] | several | - | 1423821_._4_._peg_._1555 or ((1423821_._4_._peg_._1557 or 1423821_._4_._peg_._1558) and (1423821_._4_._peg_._1557 or 1423821_._4_._peg_._1558) and 1423821_._4_._peg_._1277 and 1423821_._4_._peg_._1556) | -
rxn05226_c: D-glucose transport via PEP:Pyr PTS | D-Glucose [extracellular] + Phosphoenolpyruvate [cytosol] <=> Pyruvate [cytosol] + D-glucose-6-phosphate [cytosol] | several | - | 1423821_._4_._peg_._1277 | -
rxn02005_c: trehalose transport via PEP:Pyr PTS | Phosphoenolpyruvate [cytosol] + TRHL [extracellular] <=> Pyruvate [cytosol] + Trehalose 6-phosphate [cytosol] | several | - | 1423821_._4_._peg_._1277 and 1423821_._4_._peg_._809 and 1423821_._4_._peg_._809 | -
rxn05518_c: cellobiose transport via PEP:Pyr PTS | Phosphoenolpyruvate [cytosol] + CELB [extracellular] <=> Pyruvate [cytosol] + cellobiose 6-phoshate [cytosol] | several | - | ((1423821_._4_._peg_._835 or 1423821_._4_._peg_._974 or 1423821_._4_._peg_._975) and 1423821_._4_._peg_._972) or 1423821_._4_._peg_._973 | -
rxn05516_c: Cadmium-translocating P-type ATPase | H2O [cytosol] + ATP [cytosol] + Cd2+ [cytosol] => ADP [cytosol] + Phosphate [cytosol] + H+ [cytosol] + Cd2+ [extracellular] | several | 3.6.3.3, 3.6.3.46, 3.A.3.-.- | 1423821_._4_._peg_._990 | -
rxn05319_c: H2Ot5 | H2O [cytosol] => H2O [extracellular] | several | - | - | -
rxn05500_c: L-arabinose transport via proton symport | H+ [extracellular] + L-Arabinose [extracellular] <=> H+ [cytosol] + L-Arabinose [cytosol] | several | - | 1423821_._4_._peg_._1065 | -
rxn05466_c: Ammonia transport via diffusion | NH3 [extracellular] <=> NH3 [cytosol] | several | - | 1423821_._4_._peg_._1489 or 1423821_._4_._peg_._1490 or 1423821_._4_._peg_._1491 | -
rxn10131_c: arginine/ornithine antiporter | L-Arginine [extracellular] + Ornithine [cytosol] <=> L-Arginine [cytosol] + Ornithine [extracellular] | several | - | 1423821_._4_._peg_._1433 or 1423821_._4_._peg_._469 or 1423821_._4_._peg_._484 | -
rxn05145_c: phosphate-transporting ATPase | H2O [cytosol] + ATP [cytosol] + Phosphate [extracellular] <=> ADP [cytosol] + 2 Phosphate [cytosol] + H+ [cytosol] | several | 3.6.3.27, 3.A.1.7.-, 7.3.2.1 | (1423821_._4_._peg_._1049 or 1423821_._4_._peg_._1050) and 1423821_._4_._peg_._1051 and 1423821_._4_._peg_._1052 and 1423821_._4_._peg_._1053 | -
rxn05150_c: zinc transport via ABC system | H2O [cytosol] + ATP [cytosol] + Zn2+ [extracellular] => ADP [cytosol] + Phosphate [cytosol] + Zn2+ [cytosol] + H+ [cytosol] | several | 3.A.1.15.-, 7.2.2.s | 1423821_._4_._peg_._872 | -
rxn05649_c: D-serine transport via proton symport | H+ [extracellular] + D-Serine [extracellular] <=> H+ [cytosol] + D-Serine [cytosol] | several | 2.A.3.1.- | 1423821_._4_._peg_._1026 | -
rxn10136_c: 4-aminobutyrate/glutamate antiport | L-Glutamate [extracellular] + GABA [cytosol] <=> L-Glutamate [cytosol] + GABA [extracellular] | several | - | 1423821_._4_._peg_._1436 | -
rxn05307_c: SERt2 | L-Serine [extracellular] + H+ [extracellular] <=> L-Serine [cytosol] + H+ [cytosol] | several | 2.A.42.-.- | 1423821_._4_._peg_._1026 | -
rxn05671_c: D-xylose transport in via proton symport | H+ [extracellular] + Xylose [extracellular] <=> H+ [cytosol] + Xylose [cytosol] | several | - | 1423821_._4_._peg_._1065 | -
rxn05202_c: Xanthine ion-coupled transport | H+ [extracellular] + XAN [extracellular] <=> H+ [cytosol] + XAN [cytosol] | several | 2.A.40.-.- | 1423821_._4_._peg_._832 | -
rxn05682_c: allantoin transport in via proton symport | H+ [extracellular] + Allantoin [extracellular] <=> H+ [cytosol] + Allantoin [cytosol] | several | - | 1423821_._4_._peg_._945 | -
rxn05645_c: riboflavin transport in via proton symport | H+ [extracellular] + Riboflavin [extracellular] <=> H+ [cytosol] + Riboflavin [cytosol] | several | - | 1423821_._4_._peg_._1398 | -
rxn05494_c: D-alanine transport via proton symport | H+ [extracellular] + D-Alanine [extracellular] <=> H+ [cytosol] + D-Alanine [cytosol] | several | 2.A.3.1.- | 1423821_._4_._peg_._1026 or 1423821_._4_._peg_._1026 | -
rxn05566_c: D-galactose transport in via proton symport | H+ [extracellular] + Galactose [extracellular] <=> H+ [cytosol] + Galactose [cytosol] | several | - | 1423821_._4_._peg_._1065 | -
rxn05527_c: cytosine transport in via proton symport | H+ [extracellular] + Cytosine [extracellular] <=> H+ [cytosol] + Cytosine [cytosol] | several | - | 1423821_._4_._peg_._945 | -
rxn09657_c: Thiamine transporter | H+ [extracellular] + Thiamin [extracellular] <=> H+ [cytosol] + Thiamin [cytosol] | several | - | 1423821_._4_._peg_._945 | -
rxn09674_c: L-lysine reversible transport via proton symport | L-Lysine [extracellular] + H+ [extracellular] <=> L-Lysine [cytosol] + H+ [cytosol] | several | - | 1423821_._4_._peg_._1154 | -
rxn05195_c: ATP phosphohydrolase (ferric-ion-transporting) | H2O [cytosol] + ATP [cytosol] + fe3 [extracellular] => ADP [cytosol] + Phosphate [cytosol] + H+ [cytosol] + fe3 [cytosol] | several | 3.6.3.30, 7.2.2.e | - | -
rxn05209_c: Proton sodium antiport | H+ [cytosol] + Na+ [extracellular] <=> H+ [extracellular] + Na+ [cytosol] | several | - | 1423821_._4_._peg_._836 | -
rxn05618_c: manganese transport in via proton symport | Mn2+ [extracellular] + H+ [extracellular] => Mn2+ [cytosol] + H+ [cytosol] | several | 2.A.55.-.- | 1423821_._4_._peg_._1095 | -
rxn10474_c: cobalt transport in/out via permease (no H+) | Co2+ [cytosol] <=> Co2+ [extracellular] | several | - | 1423821_._4_._peg_._561 | -
rxn10343_c: Mercury (Hg+2) ABC transporter | H2O [cytosol] + ATP [cytosol] + Hg2+ [cytosol] => ADP [cytosol] + Phosphate [cytosol] + H+ [cytosol] + Hg2+ [extracellular] | several | - | 1423821_._4_._peg_._990 | -
rxn05160_c: monosaccharide-transporting ATPase | H2O [cytosol] + ATP [cytosol] + D-Ribose [extracellular] => ADP [cytosol] + Phosphate [cytosol] + H+ [cytosol] + D-Ribose [cytosol] | several | 3.6.3.17 | 1423821_._4_._peg_._493 or 1423821_._4_._peg_._625 | -
rxn05201_c: Hypoxanthine ion-coupled transport | H+ [extracellular] + HYXN [extracellular] <=> H+ [cytosol] + HYXN [cytosol] | several | - | 1423821_._4_._peg_._330 or 1423821_._4_._peg_._779 | -
rxn05468_c: O2 transport via diffusion | O2 [extracellular] <=> O2 [cytosol] | several | - | - | -
rxn05197_c: Uracil permease | H+ [extracellular] + Uracil [extracellular] <=> H+ [cytosol] + Uracil [cytosol] | several | 2.A.40.-.- | 1423821_._4_._peg_._945 or 1423821_._4_._peg_._1464 | -
rxn05206_c: Potassium uptake | K+ [extracellular] <=> K+ [cytosol] | several | 1.A.1.-.- | 1423821_._4_._peg_._734 | -
rxn05177_c: thiamine transport via ABC system | H2O [cytosol] + ATP [cytosol] + Thiamin [extracellular] => ADP [cytosol] + Phosphate [cytosol] + H+ [cytosol] + Thiamin [cytosol] | several | 7.6.2.p | 1423821_._4_._peg_._1133 | -
rxn05467_c: CO2 transporter via diffusion | CO2 [extracellular] <=> CO2 [cytosol] | several | - | - | -
rxn05165_c: nonpolar-amino-acid-transporting ATPase | H2O [cytosol] + ATP [cytosol] + L-Proline [extracellular] => ADP [cytosol] + Phosphate [cytosol] + H+ [cytosol] + L-Proline [cytosol] | several | 3.6.3.22 | - | -
rxn05163_c: putrescine transport via ABC system | H2O [cytosol] + ATP [cytosol] + Putrescine [extracellular] => ADP [cytosol] + Phosphate [cytosol] + H+ [cytosol] + Putrescine [cytosol] | several | 3.6.3.31 | - | -
rxn10145_c: M-diaminopimelic acid ABC transport | H2O [cytosol] + ATP [cytosol] + meso-2,6-Diaminopimelate [extracellular] => ADP [cytosol] + Phosphate [cytosol] + H+ [cytosol] + meso-2,6-Diaminopimelate [cytosol] | several | 7.4.2.- | - | -
rxn05219_c: nonpolar-amino-acid-transporting ATPase | H2O [cytosol] + ATP [cytosol] + L-Methionine [extracellular] => ADP [cytosol] + Phosphate [cytosol] + L-Methionine [cytosol] + H+ [cytosol] | several | 3.6.3.22 | - | -
rxn12664_c: Menaquinone transport | Menaquinone 7 [extracellular] => Menaquinone 7 [cytosol] | several | - | - | -
rxn05155_c: ATP phosphohydrolase (polar-amino-acid-importing) | H2O [cytosol] + ATP [cytosol] + L-Glutamine [extracellular] => ADP [cytosol] + Phosphate [cytosol] + L-Glutamine [cytosol] + H+ [cytosol] | several | 3.6.3.21, 7.4.2.1 | - | -
rxn09696_c: S-adenosylmethionine permease SAM3 | S-Adenosyl-L-methionine [extracellular] + H+ [extracellular] => S-Adenosyl-L-methionine [cytosol] + H+ [cytosol] | several | - | - | -
rxn10449_c: Cobinamide transport via ABC system | H2O [cytosol] + ATP [cytosol] + Cobinamide [extracellular] => ADP [cytosol] + Phosphate [cytosol] + H+ [cytosol] + Cobinamide [cytosol] | several | 7.6.2.g | - | -
rxn05175_c: spermidine transport via ABC system | H2O [cytosol] + ATP [cytosol] + Spermidine [extracellular] => ADP [cytosol] + Phosphate [cytosol] + H+ [cytosol] + Spermidine [cytosol] | several | 3.6.3.31 | - | -
rxn05154_c: ATP phosphohydrolase (polar-amino-acid-importing) | H2O [cytosol] + ATP [cytosol] + L-Arginine [extracellular] => ADP [cytosol] + Phosphate [cytosol] + L-Arginine [cytosol] + H+ [cytosol] | several | 3.6.3.21, 3.A.1.3.- | - | -
rxn10473_c: chlorideion transport out via diffusion | Cl- [extracellular] => Cl- [cytosol] | several | - | - | -
rxn05255_c: folate transport via proton simport | H+ [extracellular] + Folate [extracellular] => H+ [cytosol] + Folate [cytosol] | several | - | - | -
rxn05546_c: Dipeptide transport via ABC system (gly-asn) | H2O [cytosol] + ATP [cytosol] + gly-asn-L [extracellular] => ADP [cytosol] + Phosphate [cytosol] + H+ [cytosol] + gly-asn-L [cytosol] | several | 3.A.1.5.- | - | -
rxn12851_c: Gly-Try ABC transporters | H2O [cytosol] + ATP [cytosol] + Gly-Tyr [extracellular] => ADP [cytosol] + Phosphate [cytosol] + H+ [cytosol] + Gly-Tyr [cytosol] | several | 3.A.1.5.- | - | -
rxn10161_c: Octadecanoate transport via proton symport | H+ [extracellular] + ocdca [extracellular] => H+ [cytosol] + ocdca [cytosol] | several | - | - | -
rxn05179_c: nonpolar-amino-acid-transporting ATPase | H2O [cytosol] + ATP [cytosol] + L-Isoleucine [extracellular] => ADP [cytosol] + Phosphate [cytosol] + H+ [cytosol] + L-Isoleucine [cytosol] | several | 3.6.3.22 | - | -
rxn05146_c: ATP phosphohydrolase (polar-amino-acid-importing) | H2O [cytosol] + ATP [cytosol] + L-Glutamate [extracellular] => ADP [cytosol] + Phosphate [cytosol] + L-Glutamate [cytosol] + H+ [cytosol] | several | 3.6.3.21 | - | -
rxn05148_c: Heme transport via ABC system | H2O [cytosol] + ATP [cytosol] + Heme [extracellular] => ADP [cytosol] + Phosphate [cytosol] + Heme [cytosol] + H+ [cytosol] | several | - | - | -
rxn10124_c: NADH dehydrogenase (demethylmenaquinone-8 & 2.8 protons) | NAD [cytosol] + 2.8 H+ [extracellular] + 2-Demethylmenaquinol 8 [cytosol] => NADH [cytosol] + 3.8 H+ [cytosol] + 2-Demethylmenaquinone 8 [cytosol] | several | 1.6.5.3 | - | -
rxn05164_c: ATP phosphohydrolase (polar-amino-acid-importing) | H2O [cytosol] + ATP [cytosol] + L-Histidine [extracellular] => ADP [cytosol] + Phosphate [cytosol] + H+ [cytosol] + L-Histidine [cytosol] | several | 3.6.3.21 | - | -
rxn05663_c: L-tryptophan transport in via proton symport | L-Tryptophan [extracellular] + H+ [extracellular] => L-Tryptophan [cytosol] + H+ [cytosol] | several | 2.A.3.1.- | - | -
rxn05651_c: sulfate transport in via proton symport | Sulfate [extracellular] + H+ [extracellular] => Sulfate [cytosol] + H+ [cytosol] | several | 2.A.53.-.- | - | -
rxn12648_c: Dinucleoside transport (dGTP) | dGTP [extracellular] => dGTP [cytosol] | several | - | - | -
rxn09677_c: oxidized glutathione irreversible uniport | Oxidized glutathione [extracellular] => Oxidized glutathione [cytosol] | several | - | - | -
rxn05514_c: calcium transport in/out via proton antiporter | Ca2+ [extracellular] + H+ [cytosol] => Ca2+ [cytosol] + H+ [extracellular] | several | 2.A.19.-.- | - | -
rxn12850_c: Gly-Phe ABC transporters | H2O [cytosol] + ATP [cytosol] + Gly-Phe [extracellular] => ADP [cytosol] + Phosphate [cytosol] + H+ [cytosol] + Gly-Phe [cytosol] | several | 3.A.1.5.- | - | -
rxn12860_c: ATP-dependent permease AUS1 | Lanosterol [extracellular] => Lanosterol [cytosol] | several | - | - | -
rxn13360_c: NADP transporter | NADP [extracellular] => NADP [cytosol] | several | - | - | -
rxn05161_c: nonpolar-amino-acid-transporting ATPase | H2O [cytosol] + ATP [cytosol] + L-Leucine [extracellular] => ADP [cytosol] + Phosphate [cytosol] + H+ [cytosol] + L-Leucine [cytosol] | several | 3.6.3.22 | - | -
rxn05168_c: nonpolar-amino-acid-transporting ATPase | H2O [cytosol] + ATP [cytosol] + L-Valine [extracellular] => ADP [cytosol] + Phosphate [cytosol] + H+ [cytosol] + L-Valine [cytosol] | several | 3.6.3.22 | - | -
rxn10832_c: CoA transporter | CoA [extracellular] => CoA [cytosol] | several | - | - | -
rxn10481_c: Copper transport via ABC system | H2O [cytosol] + ATP [cytosol] + Cu2+ [extracellular] => ADP [cytosol] + Phosphate [cytosol] + Cu2+ [cytosol] + H+ [cytosol] | several | - | 1423821_._4_._peg_._990 | -
rxn05528_c: Copper-transporting ATPase | H2O [cytosol] + ATP [cytosol] + Cu2+ [cytosol] => ADP [cytosol] + Phosphate [cytosol] + Cu2+ [extracellular] + H+ [cytosol] | several | 3.6.3.-, 3.6.3.4, 3.A.3.-.- | 1423821_._4_._peg_._990 | -
rxn10571_c: Mg2+-importing ATPase | H2O [cytosol] + ATP [cytosol] + Mg [extracellular] => ADP [cytosol] + Phosphate [cytosol] + H+ [cytosol] + Mg [cytosol] | several | 3.6.3.2, 7.2.2.m | - | -
rxn05616_c: magnesium transport in/out via permease (no H+) | Mg [cytosol] <=> Mg [extracellular] | several | 1.A.35.-.- | 1423821_._4_._peg_._561 | -

Genes: 1423821_._4_._peg_._990, 1423821_._4_._peg_._1026, 1423821_._4_._peg_._1021, 1423821_._4_._peg_._1277, 1423821_._4_._peg_._1598, 1423821_._4_._peg_._1065, 1423821_._4_._peg_._1489, 1423821_._4_._peg_._1490, 1423821_._4_._peg_._1491, 1423821_._4_._peg_._1433, 1423821_._4_._peg_._469, 1423821_._4_._peg_._484, 1423821_._4_._peg_._1049, 1423821_._4_._peg_._1050, 1423821_._4_._peg_._1051, 1423821_._4_._peg_._1052, 1423821_._4_._peg_._1053, 1423821_._4_._peg_._872, 1423821_._4_._peg_._576, 1423821_._4_._peg_._1436, 1423821_._4_._peg_._832, 1423821_._4_._peg_._945, 1423821_._4_._peg_._1398, 1423821_._4_._peg_._1555, 1423821_._4_._peg_._1557, 1423821_._4_._peg_._1558, 1423821_._4_._peg_._1556, 1423821_._4_._peg_._1154, 1423821_._4_._peg_._836, 1423821_._4_._peg_._1095, 1423821_._4_._peg_._561, 1423821_._4_._peg_._809, 1423821_._4_._peg_._493, 1423821_._4_._peg_._625, 1423821_._4_._peg_._330, 1423821_._4_._peg_._779, 1423821_._4_._peg_._1464, 1423821_._4_._peg_._734, 1423821_._4_._peg_._1133, 1423821_._4_._peg_._835, 1423821_._4_._peg_._974, 1423821_._4_._peg_._975, 1423821_._4_._peg_._972, 1423821_._4_._peg_._973